Fructose and mannose metabolism in Bacillus anthracis str. H9401
Subsystem of Path2Models BMID000000142442, a genome-scale metabolic model of Bacillus anthracis str. H9401. It holds 14 reactions and 11 genes.
The model assigns no subsystems; reactions are grouped by the KEGG pathway of their KEGG reaction, so a group may be only a fragment of its pathway. Arrows are two-way because the pipeline did not curate directions.

reaction | equation | compartment | EC | gene rule | PMID
D-fructose-1,6-bisphosphate D-glyceraldehyde-3-phosphate-lyase (glycerone-phosphate-forming) | D-fructofuranose 1,6-bisphosphate(4-) <=> D-glyceraldehyde 3-phosphate + glycerone phosphate | intracellular | 4.1.2.13 | H9401_2391 or H9401_5321 | -
D-glyceraldehyde-3-phosphate aldose-ketose-isomerase | glycerone phosphate <=> D-glyceraldehyde 3-phosphate | intracellular | 5.3.1.1 | H9401_5117 | -
D-Fructose 1-phosphate D-glyceraldehyde-3-phosphate-lyase | D-glyceraldehyde + glycerone phosphate <=> D-fructofuranose 1-phosphate(2-) | intracellular | 4.1.2.13 | H9401_2391 or H9401_5321 | -
Protein-N(pai)-phosphohistidine:sugar N(pai)-phosphotransferase | 2 H(+) + Protein histidine + D-fructofuranose 1-phosphate(2-) <=> beta-D-fructofuranose + Protein N(pi)-phospho-L-histidine | intracellular | 2.7.1.69 | H9401_3659 | -
ATP:D-fructose 6-phosphotransferase | H(+) + ADP + beta-D-fructofuranose 6-phosphate(2-) <=> beta-D-fructofuranose + ATP | intracellular | 2.7.1.1, 2.7.1.4 | H9401_0718 | -
ATP:D-fructose 1-phosphotransferase | H(+) + ADP + D-fructofuranose 1-phosphate(2-) <=> beta-D-fructofuranose + ATP | intracellular | 2.7.1.3 | H9401_3659 | -
ATP:D-fructose-1-phosphate 6-phosphotransferase | H(+) + D-fructofuranose 1,6-bisphosphate(4-) + ADP <=> ATP + D-fructofuranose 1-phosphate(2-) | intracellular | 2.7.1.56 | H9401_3660 | -
L-Fuculose-1-phosphate lactaldehyde-lyase | (S)-lactaldehyde + glycerone phosphate <=> L-fuculose 1-phosphate(2-) | intracellular | 4.1.2.17 | H9401_0324 | -
ATP:D-fructose-6-phosphate 1-phosphotransferase | H(+) + D-fructofuranose 1,6-bisphosphate(4-) + ADP <=> ATP + beta-D-fructofuranose 6-phosphate(2-) | intracellular | 2.7.1.11 | H9401_4622 or H9401_4960 or H9401_5319 | -
D-Fructose-1,6-bisphosphate 1-phosphohydrolase | H2O + D-fructofuranose 1,6-bisphosphate(4-) <=> beta-D-fructofuranose 6-phosphate(2-) + phosphate | intracellular | 3.1.3.11 | H9401_4960 or H9401_5319 or H9401_4622 | -
diphosphate:D-fructose-6-phosphate 1-phosphotransferase | H(+) + D-fructofuranose 1,6-bisphosphate(4-) + phosphate <=> diphosphate(3-) + beta-D-fructofuranose 6-phosphate(2-) | intracellular | 2.7.1.90 | H9401_4622 or H9401_4960 or H9401_5319 | -
GTP:alpha-D-mannose-1-phosphate guanylyltransferase | H(+) + GTP + alpha-D-mannose 1-phosphate(2-) <=> diphosphate(3-) + GDP-alpha-D-mannose | intracellular | 2.7.7.13 | H9401_4284 | -
GDP:D-mannose-1-phosphate guanylyltransferase | H(+) + GDP-alpha-D-mannose + phosphate <=> H(+) + GDP(2-) + alpha-D-mannose 1-phosphate(2-) | intracellular | 2.7.7.22 | H9401_4284 | -
D-mannose 6-phosphate 1,6-phosphomutase | alpha-D-mannose 1-phosphate(2-) <=> D-mannopyranose 6-phosphate(2-) | intracellular | 5.4.2.8 | H9401_4284 | -

Genes: H9401_2391, H9401_5321, H9401_5117, H9401_4622, H9401_4960, H9401_5319, H9401_3659, H9401_0718, H9401_4284, H9401_3660, H9401_0324